One subsystem of SRR9275409.asm1 (Gibbons-Lab/2021_microbiome_course_data), a genome-scale metabolic model of an organism or community that the file does not name: 3 reactions and 2 genes.
The model file names no subsystems; reactions are grouped by the subsystem or pathway that their identifiers have in BiGG, VMH, KEGG or MetaCyc, so a group may be only a fragment of its pathway.

1. Branched-chain-amino-acid transaminase
   (S)-3-Methyl-2-oxopentanoate + L-Glutamate <-> 2-Oxoglutarate + L-Isoleucine  (cytosol)
   Genes: k141_133_160

2. OIVD2E
   (S)-3-Methyl-2-oxopentanoate + CoA + 4 H+ + NAD+ -> CO2 + 2-methylbutanoyl-CoA + NADH  (cytosol)

3. VOR2bE
   3-Methyl-2-oxobutanoate + CoA + Oxidized ferredoxin -> CO2 + Reduced ferredoxin + H+ + Isobutyryl-CoA  (cytosol)
   Genes: k141_90_114

Genes: k141_133_160, k141_90_114

Subsystem: Stickland Reaction